Pyrimidine metabolism in an organism or community that the file does not name
Subsystem of Aliivibrio_sp_A16_bc60_testmultiplegenomes (TheMEMOLab/SalmonMicrobialGenomeAtlas_SMGA), a genome-scale metabolic model of an organism or community that the file does not name. It holds 64 reactions and 36 genes.
The model file names no subsystems; reactions are grouped by the subsystem or pathway that their identifiers have in BiGG, VMH, KEGG or MetaCyc, so a group may be only a fragment of its pathway.

- ATP + 2do5hmc5dp => ADP + 2do5hmc5tp in the cytosol. ATP 2 deoxy 5 hydroxymethylcytidine 5 diphosphate phosphotransferase (EC 2.7.4.6), encoded by Aliivibrio_sp._A16_bc60__testmultiplegenomes.RAST.CDS.1227.
- ATP + UDP <=> ADP + UTP in the cytosol. ATP UDP phosphotransferase (EC 2.7.4.6), encoded by Aliivibrio_sp._A16_bc60__testmultiplegenomes.RAST.CDS.1227.
- UTP + Cytidine => H+ + UDP + CMP in the cytosol. UTP cytidine 5 phosphotransferase (EC 2.7.1.48), encoded by Aliivibrio_sp._A16_bc60__testmultiplegenomes.RAST.CDS.2528.
- ATP + Ammonium + UTP => 2 H+ + ADP + Phosphate + CTP in the cytosol. UTP ammonia ligase ADP forming (EC 6.3.4.2), encoded by Aliivibrio_sp._A16_bc60__testmultiplegenomes.RAST.CDS.96.
- H2O + CTP => 2 H+ + Diphosphate + CMP in the cytosol. CTP diphosphohydrolase diphosphate forming (EC 3.6.1.-, 3.6.1.65, 3.6.1.8), encoded by Aliivibrio_sp._A16_bc60__testmultiplegenomes.RAST.CDS.97.
- ATP + CDP <=> ADP + CTP in the cytosol. ATP CDP phosphotransferase (EC 2.7.4.6), encoded by Aliivibrio_sp._A16_bc60__testmultiplegenomes.RAST.CDS.1227.
- CTP + Reduced thioredoxin => H2O + DCTP + Oxidized thioredoxin in the cytosol. 2 Deoxyuridine 5 triphosphate oxydized thioredoxin 2 oxidoreductase (EC 1.17.4.2), encoded by Aliivibrio_sp._A16_bc60__testmultiplegenomes.RAST.CDS.2741.
- ATP + DCDP <=> ADP + DCTP in the cytosol. ATP dCDP phosphotransferase (EC 2.7.4.6), encoded by Aliivibrio_sp._A16_bc60__testmultiplegenomes.RAST.CDS.1227.
- Uridine + DCTP <=> H+ + UMP + DCDP in the cytosol. dCTP uridine 5 phosphotransferase (EC 2.7.1.48), encoded by Aliivibrio_sp._A16_bc60__testmultiplegenomes.RAST.CDS.2528.
- ATP + H+ + DCMP <=> ADP + DCDP in the cytosol. ATP dCMP phosphotransferase (EC 2.7.4.14, 2.7.4.25), encoded by Aliivibrio_sp._A16_bc60__testmultiplegenomes.RAST.CDS.2536.
- Cytidine + DCTP <=> H+ + CMP + DCDP in the cytosol. dCTP cytidine 5 phosphotransferase (EC 2.7.1.48), encoded by Aliivibrio_sp._A16_bc60__testmultiplegenomes.RAST.CDS.2528.
- ATP + H+ + UMP <=> ADP + UDP in the cytosol. ATP UMP phosphotransferase (EC 2.7.4.14, 2.7.4.22, 2.7.4.4), encoded by Aliivibrio_sp._A16_bc60__testmultiplegenomes.RAST.CDS.14.
- H2O + UMP => Phosphate + Uridine in the cytosol. Uridine 5 monophosphate phosphohydrolase (EC 3.1.3.5), encoded by (Aliivibrio_sp._A16_bc60__testmultiplegenomes.RAST.CDS.90 or Aliivibrio_sp._A16_bc60__testmultiplegenomes.RAST.CDS.666) or (Aliivibrio_sp._A16_bc60__testmultiplegenomes.RAST.CDS.2125 or Aliivibrio_sp._A16_bc60__testmultiplegenomes.RAST.CDS.3541 or Aliivibrio_sp._A16_bc60__testmultiplegenomes.RAST.CDS.2217 or Aliivibrio_sp._A16_bc60__testmultiplegenomes.RAST.CDS.1399) or Aliivibrio_sp._A16_bc60__testmultiplegenomes.RAST.CDS.90.
- ATP + Uridine => H+ + ADP + UMP in the cytosol. ATP uridine 5 phosphotransferase (EC 2.7.1.48), encoded by Aliivibrio_sp._A16_bc60__testmultiplegenomes.RAST.CDS.2528.
- ITP + Uridine <=> H+ + UMP + IDP in the cytosol. ITP uridine 5 phosphotransferase (EC 2.7.1.48), encoded by Aliivibrio_sp._A16_bc60__testmultiplegenomes.RAST.CDS.2528.
- Cytidine + ITP <=> H+ + CMP + IDP in the cytosol. ITP cytidine 5 phosphotransferase (EC 2.7.1.48), encoded by Aliivibrio_sp._A16_bc60__testmultiplegenomes.RAST.CDS.2528.
- Uridine + DATP <=> H+ + UMP + DADP in the cytosol. dATP uridine 5 phosphotransferase (EC 2.7.1.48), encoded by Aliivibrio_sp._A16_bc60__testmultiplegenomes.RAST.CDS.2528.
- Cytidine + DATP <=> H+ + CMP + DADP in the cytosol. dATP cytidine 5 phosphotransferase (EC 2.7.1.48), encoded by Aliivibrio_sp._A16_bc60__testmultiplegenomes.RAST.CDS.2528.
- Uridine + DGTP <=> H+ + UMP + DGDP in the cytosol. dGTP uridine 5 phosphotransferase (EC 2.7.1.48), encoded by Aliivibrio_sp._A16_bc60__testmultiplegenomes.RAST.CDS.2528.
- Cytidine + DGTP <=> H+ + CMP + DGDP in the cytosol. dGTP cytidine 5 phosphotransferase (EC 2.7.1.48), encoded by Aliivibrio_sp._A16_bc60__testmultiplegenomes.RAST.CDS.2528.
- Uridine + DUTP <=> H+ + UMP + DUDP in the cytosol. dUTP uridine 5 phosphotransferase (EC 2.7.1.48), encoded by Aliivibrio_sp._A16_bc60__testmultiplegenomes.RAST.CDS.2528.
- ATP + H+ + DUMP <=> ADP + DUDP in the cytosol. ATP dUMP phosphotransferase (EC 2.7.4.4, 2.7.4.9), encoded by Aliivibrio_sp._A16_bc60__testmultiplegenomes.RAST.CDS.2510.
- ATP + DUDP <=> ADP + DUTP in the cytosol. ATP dUDP phosphotransferase (EC 2.7.4.6), encoded by Aliivibrio_sp._A16_bc60__testmultiplegenomes.RAST.CDS.1227.
- Cytidine + DUTP <=> H+ + CMP + DUDP in the cytosol. dUTP cytidine 5 phosphotransferase (EC 2.7.1.48), encoded by Aliivibrio_sp._A16_bc60__testmultiplegenomes.RAST.CDS.2528.
- UTP + Uridine => H+ + UDP + UMP in the cytosol. UTP uridine 5 phosphotransferase (EC 2.7.1.48), encoded by Aliivibrio_sp._A16_bc60__testmultiplegenomes.RAST.CDS.2528.
- GTP + Uridine => H+ + UMP + GDP in the cytosol. GTP uridine 5 phosphotransferase (EC 2.7.1.48), encoded by Aliivibrio_sp._A16_bc60__testmultiplegenomes.RAST.CDS.2528.
- Phosphate + Uridine <=> Uracil + Alpha-D-Ribose 1-phosphate in the cytosol. Uridine phosphate alpha D ribosyltransferase (EC 2.4.2.2, 2.4.2.3), encoded by Aliivibrio_sp._A16_bc60__testmultiplegenomes.RAST.CDS.2238.
- 5-Phospho-alpha-D-ribose 1-diphosphate + Uracil => H+ + Diphosphate + UMP in the cytosol. UMP diphosphate phospho alpha D ribosyltransferase (EC 2.4.2.9), encoded by Aliivibrio_sp._A16_bc60__testmultiplegenomes.RAST.CDS.2719.
- Phosphate + Deoxyuridine <=> Uracil + 2-Deoxy-D-ribose 1-phosphate in the cytosol. deoxyuridine orthophosphate 2 deoxy D ribosyltransferase (EC 2.4.2.1, 2.4.2.23, 2.4.2.3), encoded by Aliivibrio_sp._A16_bc60__testmultiplegenomes.RAST.CDS.3548 or Aliivibrio_sp._A16_bc60__testmultiplegenomes.RAST.CDS.1113.
- Phosphate + Thymidine <=> Thymine + 2-Deoxy-D-ribose 1-phosphate in the cytosol. thymidine phosphate deoxy alpha D ribosyltransferase (EC 2.4.2.2, 2.4.2.4), encoded by Aliivibrio_sp._A16_bc60__testmultiplegenomes.RAST.CDS.1111.
- Uridine + DTTP => H+ + UMP + DTDP in the cytosol. dTTP uridine 5 phosphotransferase (EC 2.7.1.48), encoded by Aliivibrio_sp._A16_bc60__testmultiplegenomes.RAST.CDS.2528.
- ATP + DTDP <=> ADP + DTTP in the cytosol. ATP dTDP phosphotransferase (EC 2.7.4.6), encoded by Aliivibrio_sp._A16_bc60__testmultiplegenomes.RAST.CDS.1227.
- Cytidine + DTTP => H+ + CMP + DTDP in the cytosol. dTTP cytidine 5 phosphotransferase (EC 2.7.1.48), encoded by Aliivibrio_sp._A16_bc60__testmultiplegenomes.RAST.CDS.2528.
- ATP + H+ + DTMP <=> ADP + DTDP in the cytosol. ATP dTMP phosphotransferase (EC 2.7.4.12, 2.7.4.13, 2.7.4.9), encoded by Aliivibrio_sp._A16_bc60__testmultiplegenomes.RAST.CDS.2510.
- ATP + H2O + L-Glutamine + UTP => 2 H+ + ADP + Phosphate + L-Glutamate + CTP in the cytosol. UTP L glutamine amido ligase ADP forming (EC 6.3.4.2), encoded by Aliivibrio_sp._A16_bc60__testmultiplegenomes.RAST.CDS.96.
- H2O + UTP => 2 H+ + Diphosphate + UMP in the cytosol. Uridine triphosphate pyrophosphohydrolase (EC 3.6.1.19, 3.6.1.8), encoded by Aliivibrio_sp._A16_bc60__testmultiplegenomes.RAST.CDS.97.
- UTP + Reduced thioredoxin => H2O + DUTP + Oxidized thioredoxin in the cytosol. 2 Deoxyuridine 5 triphosphate oxydized thioredoxin 2 oxidoreductase (EC 1.17.4.2), encoded by Aliivibrio_sp._A16_bc60__testmultiplegenomes.RAST.CDS.2741.
- H2O + UDPglucose => 2 H+ + UMP + D-Glucose 1-phosphate in the cytosol. UDP glucose glucophosphohydrolase (EC 3.6.1.45, 3.6.1.8, 3.6.1.9), encoded by Aliivibrio_sp._A16_bc60__testmultiplegenomes.RAST.CDS.1399 or Aliivibrio_sp._A16_bc60__testmultiplegenomes.RAST.CDS.2125.
- H2O + CMP <=> Cytosine + Alpha-D-Ribose 5-phosphate in the cytosol. Cytidine 5 monophosphate phosphoribohydrolase (EC 3.2.2.10), encoded by Aliivibrio_sp._A16_bc60__testmultiplegenomes.RAST.CDS.1204.
- H2O + H+ + Cytosine => Ammonium + Uracil in the cytosol. Cytosine aminohydrolase (EC 3.5.4.1), encoded by Aliivibrio_sp._A16_bc60__testmultiplegenomes.RAST.CDS.1138.
- H2O + CMP => Phosphate + Cytidine in the cytosol. Cytidine 5 monophosphate phosphohydrolase (EC 3.1.3.5, 3.1.3.91), encoded by (Aliivibrio_sp._A16_bc60__testmultiplegenomes.RAST.CDS.666 or Aliivibrio_sp._A16_bc60__testmultiplegenomes.RAST.CDS.90) or (Aliivibrio_sp._A16_bc60__testmultiplegenomes.RAST.CDS.2125 or Aliivibrio_sp._A16_bc60__testmultiplegenomes.RAST.CDS.3541 or Aliivibrio_sp._A16_bc60__testmultiplegenomes.RAST.CDS.1399 or Aliivibrio_sp._A16_bc60__testmultiplegenomes.RAST.CDS.2217) or Aliivibrio_sp._A16_bc60__testmultiplegenomes.RAST.CDS.90.
- ATP + Cytidine => H+ + ADP + CMP in the cytosol. ATP cytidine 5 phosphotransferase (EC 2.7.1.-, 2.7.1.213, 2.7.1.48), encoded by Aliivibrio_sp._A16_bc60__testmultiplegenomes.RAST.CDS.2528.
- GTP + Cytidine => H+ + GDP + CMP in the cytosol. GTP cytidine 5 phosphotransferase (EC 2.7.1.-, 2.7.1.48), encoded by Aliivibrio_sp._A16_bc60__testmultiplegenomes.RAST.CDS.2528.
- H2O + H+ + Cytidine => Ammonium + Uridine in the cytosol. Cytidine aminohydrolase (EC 3.5.4.5), encoded by Aliivibrio_sp._A16_bc60__testmultiplegenomes.RAST.CDS.2183.
- ATP + H+ + CMP <=> ADP + CDP in the cytosol. ATP CMP phosphotransferase (EC 2.7.4.14, 2.7.4.25), encoded by Aliivibrio_sp._A16_bc60__testmultiplegenomes.RAST.CDS.2536.
- CDP + Reduced thioredoxin => H2O + DCDP + Oxidized thioredoxin in the cytosol. 2 Deoxycytidine diphosphate oxidized thioredoxin 2 oxidoreductase (EC 1.17.4.1), encoded by Aliivibrio_sp._A16_bc60__testmultiplegenomes.RAST.CDS.1830 or Aliivibrio_sp._A16_bc60__testmultiplegenomes.RAST.CDS.1831.
- 2 ATP + H2O + L-Glutamine + Bicarbonate => 2 H+ + 2 ADP + Phosphate + L-Glutamate + Carbamoyl phosphate in the cytosol. hydrogen carbonate L glutamine amido ligase ADP forming carbamate phosphorylating (EC 6.3.5.5), encoded by Aliivibrio_sp._A16_bc60__testmultiplegenomes.RAST.CDS.1080 and Aliivibrio_sp._A16_bc60__testmultiplegenomes.RAST.CDS.1079.
- Carbamoyl phosphate + L-Aspartate => H+ + Phosphate + N-Carbamoyl-L-aspartate in the cytosol. carbamoyl phosphate L aspartate carbamoyltransferase (EC 2.1.3.2), encoded by Aliivibrio_sp._A16_bc60__testmultiplegenomes.RAST.CDS.201 or Aliivibrio_sp._A16_bc60__testmultiplegenomes.RAST.CDS.202.
- H2O + dhor_S <=> H+ + N-Carbamoyl-L-aspartate in the cytosol. S dihydroorotate amidohydrolase (EC 3.5.2.3), encoded by Aliivibrio_sp._A16_bc60__testmultiplegenomes.RAST.CDS.3558.
- H2O + H+ + 5mtc => Ammonium + Thymine in the cytosol. 5 Methylcytosine aminohydrolase (EC 3.5.4.1), encoded by Aliivibrio_sp._A16_bc60__testmultiplegenomes.RAST.CDS.1138.
- H2O + H+ + DCMP => Ammonium + DUMP in the cytosol. dCMP aminohydrolase (EC 3.5.4.12), encoded by Aliivibrio_sp._A16_bc60__testmultiplegenomes.RAST.CDS.3330.
- 5,10-Methylenetetrahydrofolate + DUMP => 7,8-Dihydrofolate + DTMP in the cytosol. 5 10 Methylenetetrahydrofolate dUMP C methyltransferase (EC 2.1.1.45), encoded by Aliivibrio_sp._A16_bc60__testmultiplegenomes.RAST.CDS.145.
- H2O + DTMP => Phosphate + Thymidine in the cytosol. Thymidylate 5 phosphohydrolase (EC 3.1.3.35, 3.1.3.5), encoded by (Aliivibrio_sp._A16_bc60__testmultiplegenomes.RAST.CDS.666 or Aliivibrio_sp._A16_bc60__testmultiplegenomes.RAST.CDS.90) or (Aliivibrio_sp._A16_bc60__testmultiplegenomes.RAST.CDS.2125 or Aliivibrio_sp._A16_bc60__testmultiplegenomes.RAST.CDS.1399 or Aliivibrio_sp._A16_bc60__testmultiplegenomes.RAST.CDS.2217 or Aliivibrio_sp._A16_bc60__testmultiplegenomes.RAST.CDS.3541) or Aliivibrio_sp._A16_bc60__testmultiplegenomes.RAST.CDS.90.
- ATP + Thymidine => H+ + ADP + DTMP in the cytosol. ATP thymidine 5 phosphotransferase (EC 2.7.1.21), encoded by Aliivibrio_sp._A16_bc60__testmultiplegenomes.RAST.CDS.2372.
- H2O + DUMP => Phosphate + Deoxyuridine in the cytosol. 2 Deoxyuridine 5 monophosphate phosphohydrolase (EC 3.1.3.5), encoded by Aliivibrio_sp._A16_bc60__testmultiplegenomes.RAST.CDS.90 or Aliivibrio_sp._A16_bc60__testmultiplegenomes.RAST.CDS.90 or (Aliivibrio_sp._A16_bc60__testmultiplegenomes.RAST.CDS.3541 or Aliivibrio_sp._A16_bc60__testmultiplegenomes.RAST.CDS.1399 or Aliivibrio_sp._A16_bc60__testmultiplegenomes.RAST.CDS.2217 or Aliivibrio_sp._A16_bc60__testmultiplegenomes.RAST.CDS.2125) or (Aliivibrio_sp._A16_bc60__testmultiplegenomes.RAST.CDS.666 or Aliivibrio_sp._A16_bc60__testmultiplegenomes.RAST.CDS.90).
- ATP + Deoxyuridine => H+ + ADP + DUMP in the cytosol. ATP deoxyuridine 5 phosphotransferase (EC 2.7.1.21), encoded by Aliivibrio_sp._A16_bc60__testmultiplegenomes.RAST.CDS.2372.
- H2O + DCMP => Phosphate + Deoxycytidine in the cytosol. 2 Deoxycytidine 5 monophosphate phosphohydrolase (EC 3.1.3.-, 3.1.3.5), encoded by Aliivibrio_sp._A16_bc60__testmultiplegenomes.RAST.CDS.90 or (Aliivibrio_sp._A16_bc60__testmultiplegenomes.RAST.CDS.2217 or Aliivibrio_sp._A16_bc60__testmultiplegenomes.RAST.CDS.1399 or Aliivibrio_sp._A16_bc60__testmultiplegenomes.RAST.CDS.3541 or Aliivibrio_sp._A16_bc60__testmultiplegenomes.RAST.CDS.2125) or (Aliivibrio_sp._A16_bc60__testmultiplegenomes.RAST.CDS.666 or Aliivibrio_sp._A16_bc60__testmultiplegenomes.RAST.CDS.90).
- H2O + H+ + Deoxycytidine => Ammonium + Deoxyuridine in the cytosol. Deoxycytidine aminohydrolase (EC 3.5.4.14, 3.5.4.5), encoded by Aliivibrio_sp._A16_bc60__testmultiplegenomes.RAST.CDS.2183.
- 5-Phospho-alpha-D-ribose 1-diphosphate + Orotate => H+ + Diphosphate + Orotidine 5'-phosphate in the cytosol. Orotidine 5 phosphate diphosphate phospho alpha D ribosyl transferase (EC 2.4.2.10), encoded by Aliivibrio_sp._A16_bc60__testmultiplegenomes.RAST.CDS.717.
- H+ + Orotidine 5'-phosphate => CO2 + UMP in the cytosol. orotidine 5 phosphate carboxy lyase UMP forming (EC 4.1.1.23), encoded by Aliivibrio_sp._A16_bc60__testmultiplegenomes.RAST.CDS.2531.
- H2O + 2',3'-Cyclic UMP => H+ + 3 UMP in the cytosol. 2 3 Cyclic UMP 3 nucleotidohydrolase (EC 3.1.4.16), encoded by Aliivibrio_sp._A16_bc60__testmultiplegenomes.RAST.CDS.946 or Aliivibrio_sp._A16_bc60__testmultiplegenomes.RAST.CDS.2217.
- H2O + 2',3'-Cyclic CMP => H+ + 3 CMP in the cytosol. 2 3 Cyclic CMP 3 nucleotidohydrolase (EC 3.1.4.16), encoded by Aliivibrio_sp._A16_bc60__testmultiplegenomes.RAST.CDS.2217 or Aliivibrio_sp._A16_bc60__testmultiplegenomes.RAST.CDS.946.
- NADP+ + Reduced thioredoxin => H+ + NADPH + Oxidized thioredoxin in the cytosol. NADPH oxidized thioredoxin oxidoreductase (EC 1.6.4.5, 1.8.1.9), encoded by Aliivibrio_sp._A16_bc60__testmultiplegenomes.RAST.CDS.1526.
- UDP + Reduced thioredoxin => H2O + DUDP + Oxidized thioredoxin in the cytosol. 2 Deoxyuridine 5 diphosphate oxidized thioredoxin 2 oxidoreductase (EC 1.17.4.1), encoded by Aliivibrio_sp._A16_bc60__testmultiplegenomes.RAST.CDS.1830 or Aliivibrio_sp._A16_bc60__testmultiplegenomes.RAST.CDS.1831.

Genes: Aliivibrio_sp._A16_bc60__testmultiplegenomes.RAST.CDS.1227, Aliivibrio_sp._A16_bc60__testmultiplegenomes.RAST.CDS.14, Aliivibrio_sp._A16_bc60__testmultiplegenomes.RAST.CDS.1399, Aliivibrio_sp._A16_bc60__testmultiplegenomes.RAST.CDS.2125, Aliivibrio_sp._A16_bc60__testmultiplegenomes.RAST.CDS.1204, Aliivibrio_sp._A16_bc60__testmultiplegenomes.RAST.CDS.666, Aliivibrio_sp._A16_bc60__testmultiplegenomes.RAST.CDS.90, Aliivibrio_sp._A16_bc60__testmultiplegenomes.RAST.CDS.3541, Aliivibrio_sp._A16_bc60__testmultiplegenomes.RAST.CDS.2217, Aliivibrio_sp._A16_bc60__testmultiplegenomes.RAST.CDS.2536, Aliivibrio_sp._A16_bc60__testmultiplegenomes.RAST.CDS.2528, Aliivibrio_sp._A16_bc60__testmultiplegenomes.RAST.CDS.97, Aliivibrio_sp._A16_bc60__testmultiplegenomes.RAST.CDS.96, Aliivibrio_sp._A16_bc60__testmultiplegenomes.RAST.CDS.1080, Aliivibrio_sp._A16_bc60__testmultiplegenomes.RAST.CDS.1079, Aliivibrio_sp._A16_bc60__testmultiplegenomes.RAST.CDS.2531, Aliivibrio_sp._A16_bc60__testmultiplegenomes.RAST.CDS.2719, Aliivibrio_sp._A16_bc60__testmultiplegenomes.RAST.CDS.1138, Aliivibrio_sp._A16_bc60__testmultiplegenomes.RAST.CDS.201, Aliivibrio_sp._A16_bc60__testmultiplegenomes.RAST.CDS.202, Aliivibrio_sp._A16_bc60__testmultiplegenomes.RAST.CDS.2372, Aliivibrio_sp._A16_bc60__testmultiplegenomes.RAST.CDS.1111, Aliivibrio_sp._A16_bc60__testmultiplegenomes.RAST.CDS.3330, Aliivibrio_sp._A16_bc60__testmultiplegenomes.RAST.CDS.717, Aliivibrio_sp._A16_bc60__testmultiplegenomes.RAST.CDS.2238, Aliivibrio_sp._A16_bc60__testmultiplegenomes.RAST.CDS.2183, Aliivibrio_sp._A16_bc60__testmultiplegenomes.RAST.CDS.3558, Aliivibrio_sp._A16_bc60__testmultiplegenomes.RAST.CDS.2510, Aliivibrio_sp._A16_bc60__testmultiplegenomes.RAST.CDS.145, Aliivibrio_sp._A16_bc60__testmultiplegenomes.RAST.CDS.3548, Aliivibrio_sp._A16_bc60__testmultiplegenomes.RAST.CDS.1113, Aliivibrio_sp._A16_bc60__testmultiplegenomes.RAST.CDS.946, Aliivibrio_sp._A16_bc60__testmultiplegenomes.RAST.CDS.2741, Aliivibrio_sp._A16_bc60__testmultiplegenomes.RAST.CDS.1526, Aliivibrio_sp._A16_bc60__testmultiplegenomes.RAST.CDS.1830, Aliivibrio_sp._A16_bc60__testmultiplegenomes.RAST.CDS.1831